SRR9222322.asm1 (Gibbons-Lab/2021_microbiome_course_data): Xylan Metabolism
Organism: an organism or community that the file does not name
5 reactions and 3 genes.
The model file names no subsystems; reactions are grouped by the subsystem or pathway that their identifiers have in BiGG, VMH, KEGG or MetaCyc, so a group may be only a fragment of its pathway.

1. Alpha-glucuronidase, de-branching xylan (GLCURS1)
   H2O + Xylan (4 backbone units, 1 glcur side chain) ⇌ D-Glucuronate + Xylotetraose  (cytosol)
   MetaNetX MNXR100232

2. Exo-xylosidase (XYLOS1)
   3 H2O + Xylotetraose ⇌ 4 D-Xylose  (cytosol)
   Genes: k141_1_4 or k141_48_81
   MetaNetX MNXR105258

3. Exo-xylosidase (XYLOS2)
   2 H2O + Xylotriose ⇌ 3 D-Xylose  (cytosol)
   Genes: k141_1_4 or k141_48_81
   MetaNetX MNXR105259

4. Exo-xylosidase (XYLOS3)
   H2O + Xylobiose ⇌ 2 D-Xylose  (cytosol)
   Genes: k141_1_4 or k141_48_81
   MetaNetX MNXR105260

5. Xylanase (endo-acting) (extracellular) (XYLe)
   H2O + Xylan (8 backbone units, 2 glcur side chain) → 2 Xylan (4 backbone units, 1 glcur side chain)  (extracellular space)
   Genes: k141_54_46
   MetaNetX MNXR105269

Genes: k141_1_4, k141_48_81, k141_54_46